Methylglyoxal Metabolism in Mesorhizobium ciceri ca181
Subsystem of EMBL GEMs Mesorhizobium ciceri ca181, a genome-scale metabolic model of Mesorhizobium ciceri ca181. It holds 4 reactions and 6 genes.
The model file names no subsystems; reactions are grouped by the subsystem or pathway that their identifiers have in BiGG, VMH, KEGG or MetaCyc, so a group may be only a fragment of its pathway.

1. Methylglyoxal synthase, EC 4.2.3.3
   Dihydroxyacetone phosphate → Methylglyoxal + Phosphate  (cytosol)
   Genes: WP_036267472.1 (can also be spontaneous)

2. Aldose reductase (methylglyoxal), EC 1.1.1.-
   H+ + Methylglyoxal + NADPH → Acetol + NADP+  (cytosol)
   Genes: WP_029347751.1 or WP_029348224.1 or WP_029351080.1

3. Lactoylglutathione lyase, EC 4.4.1.5
   Reduced glutathione + Methylglyoxal → (R)-S-Lactoylglutathione  (cytosol)
   Genes: WP_029353768.1

4. Hydroxyacylglutathione hydrolase, EC 3.1.2.6
   H2O + (R)-S-Lactoylglutathione → Reduced glutathione + H+ + D-Lactate  (cytosol)
   Genes: WP_029348728.1

Genes: WP_029347751.1, WP_029348224.1, WP_029351080.1, WP_029348728.1, WP_029353768.1, WP_036267472.1